guanosine nucleotides degradation III in an organism or community that the file does not name
Subsystem of Rectum.out.p_ctg.gfa.seq.fa.len.circular.fa.121 (ParkinsonLab/ChickenGIT_modeling), a genome-scale metabolic model of an organism or community that the file does not name. It holds 11 reactions and 1 gene.

- Phosphate + Adenosine <-> Ribose 1-phosphate + Adenine in the cytosol. Adenosine:phosphate alpha-D-ribosyltransferase (EC 2.4.2.1), encoded by Rectum_out_p_ctg_gfa_seq_fa_len_circular_777183_777887. KEGG R01561; MetaNetX MNXR103343.
- Phosphate + Deoxyadenosine <-> Adenine + deoxyribose-1-phosphate in the cytosol. Deoxyadenosine:orthophosphate ribosyltransferase (EC 2.4.2.1), encoded by Rectum_out_p_ctg_gfa_seq_fa_len_circular_777183_777887. KEGG R02557; MetaNetX MNXR103344.
- Phosphate + Deoxyguanosine <-> Guanine + deoxyribose-1-phosphate in the cytosol. Deoxyguanosine:orthophosphate ribosyltransferase (EC 2.4.2.1), encoded by Rectum_out_p_ctg_gfa_seq_fa_len_circular_777183_777887. KEGG R01969; MetaNetX MNXR103346.
- Phosphate + Guanosine <-> Ribose 1-phosphate + Guanine in the cytosol. guanosine:phosphate alpha-D-ribosyltransferase (EC 2.4.2.1), encoded by Rectum_out_p_ctg_gfa_seq_fa_len_circular_777183_777887. KEGG R02147; MetaNetX MNXR103345.
- Phosphate + Inosine <-> Ribose 1-phosphate + HYXN in the cytosol. inosine:phosphate alpha-D-ribosyltransferase (EC 2.4.2.1), encoded by Rectum_out_p_ctg_gfa_seq_fa_len_circular_777183_777887. KEGG R01863; MetaNetX MNXR103347.
- Phosphate + Deoxyinosine <-> HYXN + deoxyribose-1-phosphate in the cytosol. Deoxyinosine:orthophosphate ribosyltransferase (EC 2.4.2.1), encoded by Rectum_out_p_ctg_gfa_seq_fa_len_circular_777183_777887. KEGG R02748; MetaNetX MNXR103348.
- Phosphate + Deoxyuridine <-> Uracil + deoxyribose-1-phosphate in the cytosol. deoxyuridine:orthophosphate 2-deoxy-D-ribosyltransferase (EC 2.4.2.1), encoded by Rectum_out_p_ctg_gfa_seq_fa_len_circular_777183_777887. KEGG R02484; MetaNetX MNXR97818.
- Phosphate + Nebularine <-> Ribose 1-phosphate + Purine in the cytosol. purine-nucleoside:phosphate ribosyltransferase (EC 2.4.2.1), encoded by Rectum_out_p_ctg_gfa_seq_fa_len_circular_777183_777887. KEGG R08368; MetaNetX MNXR103350.
- Phosphate + N-Ribosylnicotinamide -> H+ + Ribose 1-phosphate + Nicotinamide in the cytosol. N-Ribosylnicotinamide:orthophosphate ribosyltransferase (EC 2.4.2.1), encoded by Rectum_out_p_ctg_gfa_seq_fa_len_circular_777183_777887. KEGG R02294; MetaNetX MNXR103048.
- Phosphate + Nicotinate D-ribonucleoside -> H+ + Ribose 1-phosphate + Niacin in the cytosol. Nicotinate D-ribonucleoside:orthophosphate ribosyltransferase (EC 2.4.2.1), encoded by Rectum_out_p_ctg_gfa_seq_fa_len_circular_777183_777887. KEGG R02295; MetaNetX MNXR102011.
- Phosphate + Xanthosine -> Ribose 1-phosphate + XAN in the cytosol. Xanthosine:orthophosphate ribosyltransferase (EC 2.4.2.1), encoded by Rectum_out_p_ctg_gfa_seq_fa_len_circular_777183_777887. KEGG R02297; MetaNetX MNXR103349.